A KEGG organism pathway
Organism: Listeria monocytogenes J0161 (Prokaryotes > Bacteria > Bacilli > Listeria)
Projected from a reference pathway through KEGG orthologs, so not all of it need apply to this organism.

[Genes]
LMOG_01160: choloylglycine hydrolase [K01442; EC 3.5.1.24]

Name of this pathway: Secondary bile acid biosynthesis - Listeria monocytogenes J0161
KEGG pathway lmj00121
Class: Metabolism > Lipid metabolism
